Biosynthesis of cofactors - Cellulosimicrobium protaetiae
KEGG pathway cprt01240
Organism: Cellulosimicrobium protaetiae (Prokaryotes > Bacteria > Actinomycetota > Cellulosimicrobium)
Genes are placed on KEGG's reference pathway by orthology. The organism may not use every step.
Class: Pathway map

[Heme biosynthesis, bacteria, glutamyl-tRNA => coproporphyrin III => heme (module M00926, complete in this genome)]
1) L-Glutamyl-tRNA(Glu) => (S)-4-Amino-5-oxopentanoate. L-Glutamyl-tRNA(Glu) + NADPH + H+ <=> (S)-4-Amino-5-oxopentanoate + tRNA(Glu) + NADP+ (R04109, EC 1.2.1.70). Catalysed by glutamyl-tRNA reductase: FIC82_000490.
2) (S)-4-Amino-5-oxopentanoate => 5-Aminolevulinate. 5-Aminolevulinate <=> (S)-4-Amino-5-oxopentanoate (R02272, EC 5.4.3.8). Catalysed by glutamate-1-semialdehyde 2,1-aminomutase: hemL (FIC82_000520).
3) 5-Aminolevulinate => Porphobilinogen. 2 5-Aminolevulinate <=> Porphobilinogen + 2 H2O (R00036, EC 4.2.1.24). Catalysed by porphobilinogen synthase: hemB (FIC82_000515).
4) Porphobilinogen => Hydroxymethylbilane. 4 Porphobilinogen + H2O <=> Hydroxymethylbilane + 4 Ammonia (R00084, EC 2.5.1.61). Catalysed by hydroxymethylbilane synthase: hemC (FIC82_000505).
5) Hydroxymethylbilane => Uroporphyrinogen III. Hydroxymethylbilane <=> Uroporphyrinogen III + H2O (R03165, EC 4.2.1.75). Catalysed by uroporphyrinogen-III synthase: FIC82_000205, FIC82_000510.
6) Uroporphyrinogen III => Coproporphyrinogen III. Uroporphyrinogen III <=> Coproporphyrinogen III + 4 CO2 (R03197, EC 4.1.1.37). Catalysed by uroporphyrinogen decarboxylase: hemE (FIC82_000495).
7) Coproporphyrinogen III => Coproporphyrin III. Coproporphyrinogen III + 3 Oxygen <=> Coproporphyrin III + 3 Hydrogen peroxide (R04178, EC 1.3.3.15). Catalysed by protoporphyrinogen/coproporphyrinogen III oxidase: FIC82_000500.
8) Coproporphyrin III => Fe-coproporphyrin III. Fe-coproporphyrin III + 2 H+ <=> Coproporphyrin III + Fe2+ (R11329, EC 4.99.1.9). Catalysed by protoporphyrin/coproporphyrin ferrochelatase: FIC82_007450.
9) Fe-coproporphyrin III => Heme. Fe-coproporphyrin III + 2 Hydrogen peroxide <=> Heme + 2 CO2 + 4 H2O (R11522, EC 1.3.98.5). Catalysed by hydrogen peroxide-dependent heme synthase: FIC82_007455.

[Siroheme biosynthesis, glutamyl-tRNA => siroheme (module M00846, complete in this genome)]
1) L-Glutamyl-tRNA(Glu) => (S)-4-Amino-5-oxopentanoate. Reaction R04109 (FIC82_000490), as in step 1 of module M00926.
2) (S)-4-Amino-5-oxopentanoate => 5-Aminolevulinate. Reaction R02272 (hemL), as in step 2 of module M00926.
3) 5-Aminolevulinate => Porphobilinogen. Reaction R00036 (hemB), as in step 3 of module M00926.
4) Porphobilinogen => Hydroxymethylbilane. Reaction R00084 (hemC), as in step 4 of module M00926.
5) Hydroxymethylbilane => Uroporphyrinogen III. Reaction R03165 (FIC82_000205, FIC82_000510), as in step 5 of module M00926.
6) Uroporphyrinogen III => Precorrin 2. 2 S-Adenosyl-L-methionine + Uroporphyrinogen III <=> 2 S-Adenosyl-L-homocysteine + Precorrin 2 (R03194, EC 2.1.1.107). Catalysed by uroporphyrin-III C-methyltransferase / precorrin-2 dehydrogenase / sirohydrochlorin ferrochelatase: cobA (FIC82_000210), cobA (FIC82_016250).
7) Precorrin 2 => Sirohydrochlorin. Precorrin 2 + NAD+ <=> Sirohydrochlorin + NADH + H+ (R03947, EC 1.3.1.76). Catalysed by uroporphyrin-III C-methyltransferase / precorrin-2 dehydrogenase / sirohydrochlorin ferrochelatase: cobA.
8) Sirohydrochlorin => Siroheme. Siroheme + 2 H+ <=> Fe2+ + Sirohydrochlorin (R02864, EC 4.99.1.4). Catalysed by uroporphyrin-III C-methyltransferase / precorrin-2 dehydrogenase / sirohydrochlorin ferrochelatase: cobA.

[Pyrimidine ribonucleotide biosynthesis, UMP => UDP/UTP,CDP/CTP (module M00052, complete in this genome)]
1) UMP <=> UDP. ATP + UMP <=> ADP + UDP (R00158, EC 2.7.4.22). Catalysed by uridylate kinase: FIC82_013865.
2) UDP <=> UTP. ATP + UDP <=> ADP + UTP (R00156, EC 2.7.4.6). Catalysed by nucleoside-diphosphate kinase: ndk (FIC82_013985).
3) UTP => CTP. ATP + UTP + Ammonia <=> ADP + Orthophosphate + CTP (R00571, EC 6.3.4.2). Catalysed by CTP synthase: FIC82_013010. Alternatively: ATP + UTP + L-Glutamine + H2O <=> ADP + Orthophosphate + CTP + L-Glutamate (R00573, EC 6.3.4.2). Catalysed by CTP synthase: FIC82_013010.
4) CTP <=> CDP. ATP + CDP <=> ADP + CTP (R00570, EC 2.7.4.6). Catalysed by nucleoside-diphosphate kinase: ndk.

[NAD biosynthesis, aspartate => quinolinate => NAD (module M00115, complete in this genome)]
1) L-Aspartate => Iminoaspartate. L-Aspartate + Oxygen <=> Iminoaspartate + Hydrogen peroxide (R00481, EC 1.4.3.16). Catalysed by L-aspartate oxidase: FIC82_005915.
2) Iminoaspartate => Quinolinate. Quinolinate + 2 H2O + Orthophosphate <=> Iminoaspartate + Glycerone phosphate (R04292, EC 2.5.1.72). Catalysed by quinolinate synthase: nadA (FIC82_010395).
3) Quinolinate => Nicotinate D-ribonucleotide. Nicotinate D-ribonucleotide + Diphosphate + CO2 <=> Quinolinate + 5-Phospho-alpha-D-ribose 1-diphosphate (R03348, EC 2.4.2.19). Catalysed by nicotinate-nucleotide pyrophosphorylase (carboxylating): nadC (FIC82_005920).
4) Nicotinate D-ribonucleotide => Deamino-NAD+. ATP + Nicotinate D-ribonucleotide <=> Diphosphate + Deamino-NAD+ (R03005, EC 2.7.7.18). Catalysed by nicotinate-nucleotide adenylyltransferase: FIC82_009335.
5) Deamino-NAD+ => NAD+. ATP + Deamino-NAD+ + L-Glutamine + H2O <=> AMP + Diphosphate + NAD+ + L-Glutamate (R00257, EC 6.3.5.1). Catalysed by NAD+ synthase (glutamine-hydrolysing): FIC82_010195.

[Pantothenate biosynthesis, valine/L-aspartate => pantothenate (module M00119, complete in this genome)]
1) L-Valine <=> 3-Methyl-2-oxobutanoic acid. L-Valine + 2-Oxoglutarate <=> 3-Methyl-2-oxobutanoic acid + L-Glutamate (R01214, EC 2.6.1.42). Catalysed by branched-chain amino acid aminotransferase: FIC82_008845, FIC82_012555.
2) 3-Methyl-2-oxobutanoic acid => 2-Dehydropantoate. 5,10-Methylenetetrahydrofolate + 3-Methyl-2-oxobutanoic acid + H2O <=> Tetrahydrofolate + 2-Dehydropantoate (R01226, EC 2.1.2.11). Catalysed by 3-methyl-2-oxobutanoate hydroxymethyltransferase: panB (FIC82_010190).
3) 2-Dehydropantoate => (R)-Pantoate. (R)-Pantoate + NADP+ <=> 2-Dehydropantoate + NADPH + H+ (R02472, EC 1.1.1.169). Catalysed by 2-dehydropantoate 2-reductase: FIC82_000710.
4) New starting compound: L-Aspartate => beta-Alanine. L-Aspartate <=> beta-Alanine + CO2 (R00489, EC 4.1.1.11). Catalysed by aspartate 1-decarboxylase: FIC82_005910.
5) (R)-Pantoate + beta-Alanine => Pantothenate. ATP + (R)-Pantoate + beta-Alanine <=> AMP + Diphosphate + Pantothenate (R02473, EC 6.3.2.1). Catalysed by pantoate--beta-alanine ligase: FIC82_005905.

[Coenzyme A biosynthesis, pantothenate => CoA (module M00120, complete in this genome)]
1) Pantothenate => D-4'-Phosphopantothenate. ATP + Pantothenate <=> ADP + D-4'-Phosphopantothenate (R03018, EC 2.7.1.33). Catalysed by type I pantothenate kinase: FIC82_016515.
2) D-4'-Phosphopantothenate => (R)-4'-Phosphopantothenoyl-L-cysteine. CTP + D-4'-Phosphopantothenate + L-Cysteine <=> CMP + Diphosphate + (R)-4'-Phosphopantothenoyl-L-cysteine (R04231, EC 6.3.2.5). Catalysed by phosphopantothenoylcysteine decarboxylase / phosphopantothenate---cysteine ligase: coaBC (FIC82_012200).
3) (R)-4'-Phosphopantothenoyl-L-cysteine => Pantetheine 4'-phosphate. (R)-4'-Phosphopantothenoyl-L-cysteine <=> Pantetheine 4'-phosphate + CO2 (R03269, EC 4.1.1.36). Catalysed by phosphopantothenoylcysteine decarboxylase / phosphopantothenate---cysteine ligase: coaBC.
4) Pantetheine 4'-phosphate => Dephospho-CoA. ATP + Pantetheine 4'-phosphate <=> Diphosphate + Dephospho-CoA (R03035, EC 2.7.7.3). Catalysed by pantetheine-phosphate adenylyltransferase: coaD (FIC82_009220).
5) Dephospho-CoA => CoA. ATP + Dephospho-CoA <=> ADP + CoA (R00130, EC 2.7.1.24). Catalysed by dephospho-CoA kinase: FIC82_011275.

[Adenine ribonucleotide biosynthesis, IMP => ADP,ATP (module M00049, complete in this genome)]
1) IMP => N6-(1,2-Dicarboxyethyl)-AMP. GTP + IMP + L-Aspartate <=> GDP + Orthophosphate + N6-(1,2-Dicarboxyethyl)-AMP (R01135, EC 6.3.4.4). Catalysed by adenylosuccinate synthase: FIC82_019025.
2) N6-(1,2-Dicarboxyethyl)-AMP => AMP. N6-(1,2-Dicarboxyethyl)-AMP <=> Fumarate + AMP (R01083, EC 4.3.2.2). Catalysed by adenylosuccinate lyase: purB (FIC82_000410).
3) AMP => ADP. ATP + AMP <=> 2 ADP (R00127, EC 2.7.4.3). Catalysed by adenylate kinase: FIC82_016615.
4) ADP => ATP. ATP + NDP <=> ADP + Nucleoside triphosphate (R00331, EC 2.7.4.6). Catalysed by nucleoside-diphosphate kinase: ndk.

[Lipoic acid biosynthesis, plants and bacteria, octanoyl-ACP => dihydrolipoyl-E2/H (module M00881, complete in this genome)]
1) Octanoyl-[acp] => [Lipoyl-carrier protein E2]-N6-octanoyl-L-lysine. Octanoyl-[acp] + Lipoyl-carrier protein E2 <=> [Lipoyl-carrier protein E2]-N6-octanoyl-L-lysine + Acyl-carrier protein (R12427, EC 2.3.1.181). Catalysed by lipoyl(octanoyl) transferase: lipB (FIC82_010260).
2) [Lipoyl-carrier protein E2]-N6-octanoyl-L-lysine => Enzyme N6-(dihydrolipoyl)lysine. [Lipoyl-carrier protein E2]-N6-octanoyl-L-lysine + [Fe-S] cluster scaffold protein carrying a [4Fe-4S]2+ cluster + 2 S-Adenosyl-L-methionine + 2 Reduced [2Fe-2S] ferredoxin + 8 H+ <=> Enzyme N6-(dihydrolipoyl)lysine + [Fe-S] cluster scaffold protein + 2 Hydrogen sulfide + 4 Fe2+ + 2 L-Methionine + 2 5'-Deoxyadenosine + 2 Oxidized [2Fe-2S] ferredoxin (R12423, EC 2.8.1.8). Catalysed by lipoyl synthase: lipA (FIC82_010250).
3) From the substrate of step 1: Octanoyl-[acp] => [Glycine cleavage system H]-N6-octanoyl-L-lysine. Octanoyl-[acp] + Glycine cleavage system H <=> [Glycine cleavage system H]-N6-octanoyl-L-lysine + Acyl-carrier protein (R12428, EC 2.3.1.181). Catalysed by lipoyl(octanoyl) transferase: lipB.
4) [Glycine cleavage system H]-N6-octanoyl-L-lysine => Dihydrolipoylprotein. [Glycine cleavage system H]-N6-octanoyl-L-lysine + [Fe-S] cluster scaffold protein carrying a [4Fe-4S]2+ cluster + 2 S-Adenosyl-L-methionine + 2 Reduced [2Fe-2S] ferredoxin + 8 H+ <=> Dihydrolipoylprotein + [Fe-S] cluster scaffold protein + 2 Hydrogen sulfide + 4 Fe2+ + 2 L-Methionine + 2 5'-Deoxyadenosine + 2 Oxidized [2Fe-2S] ferredoxin (R12424, EC 2.8.1.8). Catalysed by lipoyl synthase: lipA.

[Heme biosynthesis, plants and bacteria, glutamate => heme (module M00121, partly present)]
1) L-Glutamate => L-Glutamyl-tRNA(Glu). tRNA(Glu) + L-Glutamate + ATP <=> L-Glutamyl-tRNA(Glu) + Diphosphate + AMP (R05578, EC 6.1.1.17). Catalysed by glutamyl-tRNA synthetase: FIC82_009005.
2) L-Glutamyl-tRNA(Glu) => (S)-4-Amino-5-oxopentanoate. Reaction R04109 (FIC82_000490), as in step 1 of module M00926.
3) (S)-4-Amino-5-oxopentanoate => 5-Aminolevulinate. Reaction R02272 (hemL), as in step 2 of module M00926.
4) 5-Aminolevulinate => Porphobilinogen. Reaction R00036 (hemB), as in step 3 of module M00926.
5) Porphobilinogen => Hydroxymethylbilane. Reaction R00084 (hemC), as in step 4 of module M00926.
6) Hydroxymethylbilane => Uroporphyrinogen III. Reaction R03165 (FIC82_000205, FIC82_000510), as in step 5 of module M00926.
7) Uroporphyrinogen III => Coproporphyrinogen III. Reaction R03197 (hemE), as in step 6 of module M00926.
8) Coproporphyrinogen III => Protoporphyrinogen IX. Reaction R03220 or R06895. No gene is listed for this step.
9) Protoporphyrinogen IX => Protoporphyrin. Protoporphyrinogen IX + 3 Oxygen <=> Protoporphyrin + 3 Hydrogen peroxide (R03222, EC 1.3.3.4). Catalysed by protoporphyrinogen/coproporphyrinogen III oxidase: FIC82_000500.
10) Protoporphyrin => Heme. Protoporphyrin + Fe2+ <=> Heme + 2 H+ (R00310, EC 4.98.1.1). Catalysed by protoporphyrin/coproporphyrin ferrochelatase: FIC82_007450.

[Riboflavin biosynthesis, plants and bacteria, GTP => riboflavin/FMN/FAD (module M00125, partly present)]
1) GTP => 2,5-Diamino-6-(5-phospho-D-ribosylamino)pyrimidin-4(3H)-one. GTP + 4 H2O <=> Formate + 2,5-Diamino-6-(5-phospho-D-ribosylamino)pyrimidin-4(3H)-one + 2 Orthophosphate (R00425, EC 3.5.4.25). Catalysed by 3,4-dihydroxy 2-butanone 4-phosphate synthase / GTP cyclohydrolase II: ribB (FIC82_012135).
2) 2,5-Diamino-6-(5-phospho-D-ribosylamino)pyrimidin-4(3H)-one => 5-Amino-6-(5'-phosphoribosylamino)uracil. 2,5-Diamino-6-(5-phospho-D-ribosylamino)pyrimidin-4(3H)-one + H2O <=> 5-Amino-6-(5'-phosphoribosylamino)uracil + Ammonia (R03459, EC 3.5.4.26). Catalysed by diaminohydroxyphosphoribosylaminopyrimidine deaminase / 5-amino-6-(5-phosphoribosylamino)uracil reductase: ribD (FIC82_012145).
3) 5-Amino-6-(5'-phosphoribosylamino)uracil => 5-Amino-6-(5'-phospho-D-ribitylamino)uracil. 5-Amino-6-(5'-phospho-D-ribitylamino)uracil + NADP+ <=> 5-Amino-6-(5'-phosphoribosylamino)uracil + NADPH + H+ (R03458, EC 1.1.1.193). Catalysed by diaminohydroxyphosphoribosylaminopyrimidine deaminase / 5-amino-6-(5-phosphoribosylamino)uracil reductase: ribD.
4) 5-Amino-6-(5'-phospho-D-ribitylamino)uracil => 5-Amino-6-(1-D-ribitylamino)uracil. Reaction R07280. No gene is listed for this step.
5) New starting compound: D-Ribulose 5-phosphate => L-3,4-Dihydroxybutan-2-one 4-phosphate. D-Ribulose 5-phosphate <=> L-3,4-Dihydroxybutan-2-one 4-phosphate + Formate (R07281, EC 4.1.99.12). Catalysed by 3,4-dihydroxy 2-butanone 4-phosphate synthase / GTP cyclohydrolase II: ribB.
6) 5-Amino-6-(1-D-ribitylamino)uracil + L-3,4-Dihydroxybutan-2-one 4-phosphate => 6,7-Dimethyl-8-(D-ribityl)lumazine. 5-Amino-6-(1-D-ribitylamino)uracil + L-3,4-Dihydroxybutan-2-one 4-phosphate <=> 6,7-Dimethyl-8-(D-ribityl)lumazine + 2 H2O + Orthophosphate (R04457, EC 2.5.1.78). Catalysed by 6,7-dimethyl-8-ribityllumazine synthase: FIC82_012130.
7) 6,7-Dimethyl-8-(D-ribityl)lumazine => Riboflavin. 2 6,7-Dimethyl-8-(D-ribityl)lumazine <=> Riboflavin + 5-Amino-6-(1-D-ribitylamino)uracil (R00066, EC 2.5.1.9). Catalysed by riboflavin synthase: FIC82_012140.
8) Riboflavin => FMN. ATP + Riboflavin <=> ADP + FMN (R00549, EC 2.7.1.26). Catalysed by riboflavin kinase / FMN adenylyltransferase: FIC82_013765.
9) FMN => FAD. ATP + FMN <=> Diphosphate + FAD (R00161, EC 2.7.7.2). Catalysed by riboflavin kinase / FMN adenylyltransferase: FIC82_013765.

[De novo pyrimidine biosynthesis, glutamine (+ PRPP) => UMP (module M00051, partly present)]
1) L-Glutamine => Carbamoyl phosphate. 2 ATP + L-Glutamine + HCO3- + H2O <=> 2 ADP + Orthophosphate + L-Glutamate + Carbamoyl phosphate (R00575, EC 6.3.5.5). Catalysed by carbamoyl-phosphate synthase small subunit: carA (FIC82_012235).
2) Carbamoyl phosphate => N-Carbamoyl-L-aspartate. Carbamoyl phosphate + L-Aspartate <=> Orthophosphate + N-Carbamoyl-L-aspartate (R01397, EC 2.1.3.2). Catalysed by aspartate carbamoyltransferase catalytic subunit: FIC82_012250.
3) N-Carbamoyl-L-aspartate => (S)-Dihydroorotate. (S)-Dihydroorotate + H2O <=> N-Carbamoyl-L-aspartate (R01993, EC 3.5.2.3). Catalysed by dihydroorotase: FIC82_012245.
4) (S)-Dihydroorotate => Orotate. (S)-Dihydroorotate + Quinone <=> Orotate + Hydroquinone (R01868, EC 1.3.5.2). Catalysed by dihydroorotate dehydrogenase: FIC82_010325.
5) Orotate + 5-Phospho-alpha-D-ribose 1-diphosphate => Orotidine 5'-phosphate. Orotidine 5'-phosphate + Diphosphate <=> Orotate + 5-Phospho-alpha-D-ribose 1-diphosphate (R01870, EC 2.4.2.10). Catalysed by orotate phosphoribosyltransferase: FIC82_019075.
6) Orotidine 5'-phosphate => UMP. Orotidine 5'-phosphate <=> UMP + CO2 (R00965, EC 4.1.1.23). Catalysed by orotidine-5'-phosphate decarboxylase: pyrF (FIC82_012225).

[Menaquinone biosynthesis, chorismate (+ polyprenyl-PP) => menaquinol (module M00116, partly present)]
1) Chorismate <=> Isochorismate. Reaction R01717. No gene is listed for this step.
2) Isochorismate => 2-Succinyl-5-enolpyruvyl-6-hydroxy-3-cyclohexene-1-carboxylate. Isochorismate + 2-Oxoglutarate <=> 2-Succinyl-5-enolpyruvyl-6-hydroxy-3-cyclohexene-1-carboxylate + CO2 (R08165, EC 2.2.1.9). Catalysed by 2-succinyl-5-enolpyruvyl-6-hydroxy-3-cyclohexene-1-carboxylate synthase: menD (FIC82_017165).
3) 2-Succinyl-5-enolpyruvyl-6-hydroxy-3-cyclohexene-1-carboxylate => (1R,6R)-6-Hydroxy-2-succinylcyclohexa-2,4-diene-1-carboxylate. Reaction R08166. No gene is listed for this step.
4) (1R,6R)-6-Hydroxy-2-succinylcyclohexa-2,4-diene-1-carboxylate => 2-Succinylbenzoate. 2-Succinylbenzoate + H2O <=> (1R,6R)-6-Hydroxy-2-succinylcyclohexa-2,4-diene-1-carboxylate (R04031, EC 4.2.1.113). Catalysed by o-succinylbenzoate synthase: FIC82_017170.
5) 2-Succinylbenzoate => 2-Succinylbenzoyl-CoA. ATP + 2-Succinylbenzoate + CoA <=> AMP + Diphosphate + 2-Succinylbenzoyl-CoA (R04030, EC 6.2.1.26). Catalysed by o-succinylbenzoate---CoA ligase: FIC82_017205.
6) 2-Succinylbenzoyl-CoA => 1,4-Dihydroxy-2-naphthoyl-CoA. 2-Succinylbenzoyl-CoA <=> 1,4-Dihydroxy-2-naphthoyl-CoA + H2O (R07263, EC 4.1.3.36). Catalysed by naphthoate synthase: FIC82_017190.
7) 1,4-Dihydroxy-2-naphthoyl-CoA => 1,4-Dihydroxy-2-naphthoate. Reaction R07262. No gene is listed for this step.
8) 1,4-Dihydroxy-2-naphthoate + all-trans-Polyprenyl diphosphate => Demethylmenaquinol. all-trans-Polyprenyl diphosphate + 1,4-Dihydroxy-2-naphthoate <=> Demethylmenaquinol + Diphosphate + CO2 (R10757, EC 2.5.1.74). Catalysed by 1,4-dihydroxy-2-naphthoate polyprenyltransferase: FIC82_017210.
9) Demethylmenaquinol => Menaquinol. Demethylmenaquinol + S-Adenosyl-L-methionine <=> Menaquinol + S-Adenosyl-L-homocysteine (R09736, EC 2.1.1.163). Catalysed by demethylmenaquinone methyltransferase / 2-methoxy-6-polyprenyl-1,4-benzoquinol methylase: FIC82_017145.

[NAD biosynthesis, tryptophan => quinolinate => NAD (module M00912, partly present)]
1) L-Tryptophan => L-Formylkynurenine. L-Tryptophan + Oxygen <=> L-Formylkynurenine (R00678, EC 1.13.11.11). Catalysed by tryptophan 2,3-dioxygenase: kynA (FIC82_004130).
2) L-Formylkynurenine => L-Kynurenine. Reaction R01959. No gene is listed for this step.
3) L-Kynurenine => 3-Hydroxy-L-kynurenine. Reaction R01960. No gene is listed for this step.
4) 3-Hydroxy-L-kynurenine => 3-Hydroxyanthranilate. 3-Hydroxy-L-kynurenine + H2O <=> 3-Hydroxyanthranilate + L-Alanine (R02668, EC 3.7.1.3). Catalysed by kynureninase: FIC82_004140.
5) 3-Hydroxyanthranilate => 2-Amino-3-carboxymuconate semialdehyde. Reaction R02665. No gene is listed for this step.
6) 2-Amino-3-carboxymuconate semialdehyde => Quinolinate. Quinolinate + H2O <=> 2-Amino-3-carboxymuconate semialdehyde (R04293). Non-enzymatic.
7) Quinolinate => Nicotinate D-ribonucleotide. Reaction R03348 (nadC), as in step 3 of module M00115.
8) Nicotinate D-ribonucleotide => Deamino-NAD+. Reaction R03005 (FIC82_009335), as in step 4 of module M00115.
9) Deamino-NAD+ => NAD+. Reaction R00257 (FIC82_010195), as in step 5 of module M00115.

[Thiamine biosynthesis, prokaryotes, AIR (+ DXP/glycine) => TMP/TPP (module M00895, partly present)]
1) Sulfur-carrier protein => Adenylyl-[sulfur-carrier protein]. Reaction R07459. No gene is listed for this step.
2) Adenylyl-[sulfur-carrier protein] => Thiocarboxy-[sulfur-carrier protein]. Reaction R07461. No gene is listed for this step.
3) New starting compound: Glycine => Iminoglycine. Glycine + Oxygen <=> Iminoglycine + Hydrogen peroxide (R07463, EC 1.4.3.19). Catalysed by glycine oxidase: thiO (FIC82_016305).
4) 1-Deoxy-D-xylulose 5-phosphate + Iminoglycine + Thiocarboxy-[sulfur-carrier protein] => 2-[(2R,5Z)-2-Carboxy-4-methylthiazol-5(2H)-ylidene]ethyl phosphate. 1-Deoxy-D-xylulose 5-phosphate + Iminoglycine + Thiocarboxy-[sulfur-carrier protein] <=> 2-[(2R,5Z)-2-Carboxy-4-methylthiazol-5(2H)-ylidene]ethyl phosphate + Sulfur-carrier protein + 2 H2O (R10247, EC 2.8.1.10). Catalysed by thiazole synthase: FIC82_016315.
5) 2-[(2R,5Z)-2-Carboxy-4-methylthiazol-5(2H)-ylidene]ethyl phosphate => 2-(2-Carboxy-4-methylthiazol-5-yl)ethyl phosphate. Reaction R09977. No gene is listed for this step.
6) New starting compound: Aminoimidazole ribotide => 4-Amino-2-methyl-5-(phosphooxymethyl)pyrimidine. Reaction R03472. No gene is listed for this step.
7) 4-Amino-2-methyl-5-(phosphooxymethyl)pyrimidine => 4-Amino-5-hydroxymethyl-2-methylpyrimidine diphosphate. ATP + 4-Amino-2-methyl-5-(phosphooxymethyl)pyrimidine <=> ADP + 4-Amino-5-hydroxymethyl-2-methylpyrimidine diphosphate (R04509, EC 2.7.4.7). Catalysed by hydroxymethylpyrimidine/phosphomethylpyrimidine kinase: thiD (FIC82_013150).
8) 4-Amino-5-hydroxymethyl-2-methylpyrimidine diphosphate + 2-(2-Carboxy-4-methylthiazol-5-yl)ethyl phosphate => Thiamin monophosphate. 4-Amino-5-hydroxymethyl-2-methylpyrimidine diphosphate + 2-(2-Carboxy-4-methylthiazol-5-yl)ethyl phosphate <=> Thiamin monophosphate + Diphosphate + CO2 (R10712, EC 2.5.1.3). Catalysed by thiamine-phosphate pyrophosphorylase: FIC82_016300.
9) Thiamin monophosphate => Thiamin diphosphate. ATP + Thiamin monophosphate <=> ADP + Thiamin diphosphate (R00617, EC 2.7.4.16). Catalysed by thiamine-monophosphate kinase: FIC82_009185.

[Molybdenum cofactor biosynthesis, GTP => molybdenum cofactor (module M00880, partly present)]
1) GTP => (8S)-3',8-Cyclo-7,8-dihydroguanosine 5'-triphosphate. GTP + S-Adenosyl-L-methionine + Reduced acceptor <=> (8S)-3',8-Cyclo-7,8-dihydroguanosine 5'-triphosphate + 5'-Deoxyadenosine + L-Methionine + Acceptor (R09394, EC 4.1.99.22). Catalysed by GTP 3',8-cyclase: moaA (FIC82_015715).
2) (8S)-3',8-Cyclo-7,8-dihydroguanosine 5'-triphosphate => Precursor Z. (8S)-3',8-Cyclo-7,8-dihydroguanosine 5'-triphosphate + H2O <=> Precursor Z + Diphosphate (R11372, EC 4.6.1.17). Catalysed by cyclic pyranopterin monophosphate synthase: moaC (FIC82_004475).
3) Precursor Z => Molybdopterin. Precursor Z + 2 Thiocarboxy-[sulfur-carrier protein] <=> Molybdopterin + 2 Sulfur-carrier protein (R09395, EC 2.8.1.12). Catalysed by molybdopterin synthase catalytic subunit: FIC82_015725.
4) Molybdopterin => Adenylated molybdopterin. Reaction R09726. No gene is listed for this step.
5) Adenylated molybdopterin => Molybdoenzyme molybdenum cofactor. Adenylated molybdopterin + Molybdate <=> Molybdoenzyme molybdenum cofactor + AMP + H2O (R09735, EC 2.10.1.1). Catalysed by molybdopterin molybdotransferase: FIC82_004485, FIC82_015730.

[C1-unit interconversion, prokaryotes (module M00140, partly present)]
1) Tetrahydrofolate => 5,10-Methylenetetrahydrofolate. 5,10-Methylenetetrahydrofolate + Glycine + H2O <=> Tetrahydrofolate + L-Serine (R00945, EC 2.1.2.1). Catalysed by glycine hydroxymethyltransferase: FIC82_016040.
2) 5,10-Methylenetetrahydrofolate <=> 5,10-Methenyltetrahydrofolate. 5,10-Methylenetetrahydrofolate + NADP+ <=> 5,10-Methenyltetrahydrofolate + NADPH (R01220, EC 1.5.1.5). Catalysed by methylenetetrahydrofolate dehydrogenase (NADP+) / methenyltetrahydrofolate cyclohydrolase: FIC82_016035.
3) 5,10-Methenyltetrahydrofolate <=> 10-Formyltetrahydrofolate. 5,10-Methenyltetrahydrofolate + H2O <=> 10-Formyltetrahydrofolate + H+ (R01655, EC 3.5.4.9). Catalysed by methylenetetrahydrofolate dehydrogenase (NADP+) / methenyltetrahydrofolate cyclohydrolase: FIC82_016035.
4) 10-Formyltetrahydrofolate => Tetrahydrofolate. Reaction R00943. No gene is listed for this step.

[F420 biosynthesis, archaea (module M00378, partly present)]
1) 5-Amino-6-(1-D-ribitylamino)uracil => 5-Amino-5-(4-hydroxybenzyl)-6-(D-ribitylimino)-5,6-dihydrouracil. Reaction R12161. No gene is listed for this step.
2) 5-Amino-5-(4-hydroxybenzyl)-6-(D-ribitylimino)-5,6-dihydrouracil => 7,8-Didemethyl-8-hydroxy-5-deazariboflavin. Reaction R12162. No gene is listed for this step.
3) New starting compound: (2S)-2-Phospholactate => (2S)-Lactyl-2-diphospho-5'-guanosine. Reaction R09397. No gene is listed for this step.
4) (2S)-Lactyl-2-diphospho-5'-guanosine + 7,8-Didemethyl-8-hydroxy-5-deazariboflavin => Coenzyme F420-0. 7,8-Didemethyl-8-hydroxy-5-deazariboflavin + (2S)-Lactyl-2-diphospho-5'-guanosine <=> Coenzyme F420-0 + GMP (R09398, EC 2.7.8.28). Catalysed by LPPG:FO 2-phospho-L-lactate transferase: FIC82_005740.
5) Coenzyme F420-0 => Coenzyme F420-1. Coenzyme F420-0 + GTP + L-Glutamate <=> Coenzyme F420-1 + GDP + Orthophosphate (R09399, EC 6.3.2.31). Catalysed by coenzyme F420-0:L-glutamate ligase / coenzyme F420-1:gamma-L-glutamate ligase: cofE (FIC82_014135).
6) Coenzyme F420-1 => Coenzyme F420. Coenzyme F420-1 + GTP + L-Glutamate <=> Coenzyme F420 + GDP + Orthophosphate (R09400, EC 6.3.2.34). Catalysed by coenzyme F420-0:L-glutamate ligase / coenzyme F420-1:gamma-L-glutamate ligase: cofE.

[Further reactions]
- Malonyl-[acp] methyl ester => 3-Ketoglutaryl-[acp] methyl ester. Malonyl-[acp] methyl ester + Malonyl-[acyl-carrier protein] <=> 3-Ketoglutaryl-[acp] methyl ester + CO2 + Acyl-carrier protein (R10115, EC 2.3.1.179). Catalysed by 3-oxoacyl-[acyl-carrier-protein] synthase II: FIC82_003155, FIC82_009990.
- 3-Ketoglutaryl-[acp] methyl ester => 3-Hydroxyglutaryl-[acp] methyl ester. 3-Ketoglutaryl-[acp] methyl ester + NADPH + H+ <=> 3-Hydroxyglutaryl-[acp] methyl ester + NADP+ (R10116, EC 1.1.1.100). Catalysed by 3-oxoacyl-[acyl-carrier protein] reductase: FIC82_017540, FIC82_017565, FIC82_018880.
- Glutaryl-[acp] methyl ester => 3-Ketopimeloyl-[acp] methyl ester. Glutaryl-[acp] methyl ester + Malonyl-[acyl-carrier protein] <=> 3-Ketopimeloyl-[acp] methyl ester + CO2 + Acyl-carrier protein (R10119, EC 2.3.1.179). Catalysed by 3-oxoacyl-[acyl-carrier-protein] synthase II: FIC82_003155, FIC82_009990.
- 3-Ketopimeloyl-[acp] methyl ester => 3-Hydroxypimeloyl-[acp] methyl ester. 3-Ketopimeloyl-[acp] methyl ester + NADPH + H+ <=> 3-Hydroxypimeloyl-[acp] methyl ester + NADP+ (R10120, EC 1.1.1.100). Catalysed by 3-oxoacyl-[acyl-carrier protein] reductase: FIC82_017540, FIC82_017565, FIC82_018880.
- 2-Methoxy-6-all-trans-polyprenyl-1,4-benzoquinol => 5-Methoxy-2-methyl-3-(all-trans-polyprenyl)benzene-1,4-diol. S-Adenosyl-L-methionine + 2-Methoxy-6-all-trans-polyprenyl-1,4-benzoquinol <=> S-Adenosyl-L-homocysteine + 5-Methoxy-2-methyl-3-(all-trans-polyprenyl)benzene-1,4-diol (R09737, EC 2.1.1.201). Catalysed by demethylmenaquinone methyltransferase / 2-methoxy-6-polyprenyl-1,4-benzoquinol methylase: FIC82_017145.
- N1-(5-Phospho-alpha-D-ribosyl)-5,6-dimethylbenzimidazole => alpha-Ribazole. N1-(5-Phospho-alpha-D-ribosyl)-5,6-dimethylbenzimidazole + H2O <=> alpha-Ribazole + Orthophosphate (R04594, EC 3.1.3.73). Catalysed by ribonuclease H / adenosylcobalamin/alpha-ribazole phosphatase: FIC82_010110.
- D-Fructose 6-phosphate => D-Mannose 6-phosphate. D-Mannose 6-phosphate <=> D-Fructose 6-phosphate (R00772, EC 5.3.1.8). Catalysed by mannose-6-phosphate isomerase: manA (FIC82_006410).
- 6-(Hydroxymethyl)-7,8-dihydropterin => Dihydropteroate. 6-(Hydroxymethyl)-7,8-dihydropterin + 4-Aminobenzoate <=> Dihydropteroate + H2O (R03066, EC 2.5.1.15). Catalysed by dihydropteroate synthase: folP (FIC82_005875), folP (FIC82_015145).
- 6-Hydroxymethyl-7,8-dihydropterin diphosphate => Dihydropteroate. 6-Hydroxymethyl-7,8-dihydropterin diphosphate + 4-Aminobenzoate <=> Diphosphate + Dihydropteroate (R03067, EC 2.5.1.15). Catalysed by dihydropteroate synthase: folP.
- Dihydropteroate => Dihydrofolate. ATP + Dihydropteroate + L-Glutamate <=> ADP + Orthophosphate + Dihydrofolate (R02237, EC 6.3.2.12, 6.3.2.17). Catalysed by dihydrofolate synthase / folylpolyglutamate synthase: FIC82_014020.
- Dihydrofolate <=> Tetrahydrofolate. Tetrahydrofolate + NAD+ <=> Dihydrofolate + NADH + H+ (R00936, EC 1.5.1.3). Catalysed by dihydrofolate reductase: FIC82_006525.
- Dihydrofolate <=> Tetrahydrofolate. Tetrahydrofolate + NADP+ <=> Dihydrofolate + NADPH + H+ (R00939, EC 1.5.1.3). Catalysed by dihydrofolate reductase: FIC82_006525.
- D-Glucose 1-phosphate => UDP-glucose. UTP + D-Glucose 1-phosphate <=> Diphosphate + UDP-glucose (R00289, EC 2.7.7.9). Catalysed by UTP--glucose-1-phosphate uridylyltransferase: FIC82_011880.
- UDP-glucose => UDP-glucuronate. UDP-glucose + H2O + 2 NAD+ <=> UDP-glucuronate + 2 NADH + 2 H+ (R00286, EC 1.1.1.22). Catalysed by UDPglucose 6-dehydrogenase: FIC82_006910.
- 2-Oxo-3-hydroxy-4-phosphobutanoate <=> O-Phospho-4-hydroxy-L-threonine. O-Phospho-4-hydroxy-L-threonine + 2-Oxoglutarate <=> 2-Oxo-3-hydroxy-4-phosphobutanoate + L-Glutamate (R05085, EC 2.6.1.52). Catalysed by phosphoserine aminotransferase: FIC82_006425.
- Pyridoxine phosphate => Pyridoxal phosphate. Pyridoxine phosphate + Oxygen <=> Hydrogen peroxide + Pyridoxal phosphate (R00278, EC 1.4.3.5). Catalysed by pyridoxamine 5'-phosphate oxidase: FIC82_009480.
- 3-Aminopropanal => beta-Alanine. 3-Aminopropanal + NAD+ + H2O <=> beta-Alanine + NADH + H+ (R00904, EC 1.2.1.3). Catalysed by aldehyde dehydrogenase (NAD+): FIC82_014995.
- D-Ribose 5-phosphate + D-Glyceraldehyde 3-phosphate + L-Glutamine => Pyridoxal phosphate. D-Ribose 5-phosphate + D-Glyceraldehyde 3-phosphate + L-Glutamine <=> Pyridoxal phosphate + L-Glutamate + 3 H2O + Orthophosphate (R10089, EC 4.3.3.6). Catalysed by pyridoxal 5'-phosphate synthase pdxS subunit: pdxS (FIC82_012495); pyridoxal 5'-phosphate synthase pdxT subunit: pdxT (FIC82_012480).
- Chorismate => 4-Amino-4-deoxychorismate. Chorismate + L-Glutamine <=> 4-Amino-4-deoxychorismate + L-Glutamate (R01716, EC 2.6.1.85). Catalysed by para-aminobenzoate synthetase component II: FIC82_002075; para-aminobenzoate synthetase component I: FIC82_012560.
- Phylloquinone => Phylloquinol. Phylloquinone + NADH + H+ <=> Phylloquinol + NAD+ (R03816, EC 1.6.5.2). Catalysed by NAD(P)H dehydrogenase (quinone): FIC82_001805, FIC82_015675.
- Heme => Heme O. Heme + H2O + trans,trans-Farnesyl diphosphate <=> Heme O + Diphosphate (R07411, EC 2.5.1.141). Catalysed by heme o synthase: FIC82_011405.
- Heme O => Heme A. Heme O + H2O + 2 Acceptor <=> Heme A + 2 Reduced acceptor (R07412, EC 1.17.99.9). Catalysed by heme a synthase: FIC82_012995.
- GTP => 7,8-Dihydroneopterin 3'-triphosphate. GTP + H2O <=> 7,8-Dihydroneopterin 3'-triphosphate + Formate (R00424, EC 3.5.4.16). Catalysed by GTP cyclohydrolase IA: folE (FIC82_005870).
- 4-Methyl-5-(2-phosphooxyethyl)thiazole + 4-Amino-5-hydroxymethyl-2-methylpyrimidine diphosphate => Thiamin monophosphate. 4-Amino-5-hydroxymethyl-2-methylpyrimidine diphosphate + 4-Methyl-5-(2-phosphooxyethyl)thiazole <=> Diphosphate + Thiamin monophosphate (R03223, EC 2.5.1.3). Catalysed by thiamine-phosphate pyrophosphorylase: FIC82_016300.
- Menaquinone => Menaquinol. Menaquinone + H+ + NADH <=> Menaquinol + NAD+ (R02964, EC 1.6.5.2). Catalysed by NAD(P)H dehydrogenase (quinone): FIC82_001805, FIC82_015675.
- NAD+ => NADP+. ATP + NAD+ <=> ADP + NADP+ (R00104, EC 2.7.1.23). Catalysed by NAD+ kinase: FIC82_013040.
- Dihydrofolate <=> Folate. Dihydrofolate + NAD+ <=> Folate + NADH + H+ (R02235, EC 1.5.1.3). Catalysed by dihydrofolate reductase: FIC82_006525.
- Folate => Tetrahydrofolate. Tetrahydrofolate + 2 NAD+ <=> Folate + 2 NADH + 2 H+ (R00937, EC 1.5.1.3). Catalysed by dihydrofolate reductase: FIC82_006525.
- Tetrahydrofolate <=> THF-L-glutamate. ATP + Tetrahydrofolate + L-Glutamate <=> ADP + Orthophosphate + THF-L-glutamate (R00942, EC 6.3.2.17). Catalysed by dihydrofolate synthase / folylpolyglutamate synthase: FIC82_014020.
- Folate => Tetrahydrofolate. Tetrahydrofolate + 2 NADP+ <=> Folate + 2 NADPH + 2 H+ (R00940, EC 1.5.1.3). Catalysed by dihydrofolate reductase: FIC82_006525.
- Dihydrofolate <=> Folate. Dihydrofolate + NADP+ <=> Folate + NADPH + H+ (R02236, EC 1.5.1.3). Catalysed by dihydrofolate reductase: FIC82_006525.
- Thiamine => 5-(2-Hydroxyethyl)-4-methylthiazole + 4-Amino-5-hydroxymethyl-2-methylpyrimidine. Thiamine + H2O <=> 4-Amino-5-hydroxymethyl-2-methylpyrimidine + 5-(2-Hydroxyethyl)-4-methylthiazole + H+ (R02133, EC 3.5.99.2). Catalysed by thiaminase (transcriptional activator TenA): FIC82_007130.
- 4-Amino-5-hydroxymethyl-2-methylpyrimidine => 4-Amino-2-methyl-5-(phosphooxymethyl)pyrimidine. ATP + 4-Amino-5-hydroxymethyl-2-methylpyrimidine <=> ADP + 4-Amino-2-methyl-5-(phosphooxymethyl)pyrimidine (R03471, EC 2.7.1.49). Catalysed by hydroxymethylpyrimidine/phosphomethylpyrimidine kinase: thiD.
- Enzyme N6-(dihydrolipoyl)lysine <=> Enzyme N6-(lipoyl)lysine. Enzyme N6-(dihydrolipoyl)lysine + NAD+ <=> Enzyme N6-(lipoyl)lysine + NADH + H+ (R07618, EC 1.8.1.4). Catalysed by dihydrolipoyl dehydrogenase: lpdA (FIC82_009090), lpdA (FIC82_010300).
- Pyridoxal <=> Pyridoxal phosphate. ATP + Pyridoxal <=> ADP + Pyridoxal phosphate (R00174, EC 2.7.1.35). Catalysed by pyridoxine kinase: thiD (FIC82_010145).
- L-Methionine => S-Adenosyl-L-methionine. Orthophosphate + Diphosphate + S-Adenosyl-L-methionine <=> ATP + L-Methionine + H2O (R00177, EC 2.5.1.6). Catalysed by S-adenosylmethionine synthetase: FIC82_012195.
- Nicotinamide => Nicotinate. Nicotinamide + H2O <=> Nicotinate + Ammonia (R01268, EC 3.5.1.19). Catalysed by nicotinamidase/pyrazinamidase: FIC82_006680.
- Nicotinate => Nicotinate D-ribonucleotide. Nicotinate D-ribonucleotide + Diphosphate + ADP + Orthophosphate <=> Nicotinate + 5-Phospho-alpha-D-ribose 1-diphosphate + ATP + H2O + H+ (R01724, EC 6.3.4.21). Catalysed by nicotinate phosphoribosyltransferase: FIC82_014660.
- Pyridoxine <=> Pyridoxine phosphate. ATP + Pyridoxine <=> ADP + Pyridoxine phosphate (R01909, EC 2.7.1.35). Catalysed by pyridoxine kinase: thiD.
- L-Cysteine => [Enzyme]-S-sulfanylcysteine. [Enzyme]-cysteine + L-Cysteine <=> [Enzyme]-S-sulfanylcysteine + L-Alanine (R07460, EC 2.8.1.7). Catalysed by cysteine desulfurase: FIC82_008455, FIC82_010420.
- Octanoic acid => [Lipoyl-carrier protein E2]-N6-octanoyl-L-lysine. ATP + Octanoic acid + Lipoyl-carrier protein E2 <=> [Lipoyl-carrier protein E2]-N6-octanoyl-L-lysine + AMP + Diphosphate (R12429, EC 6.3.1.20). Catalysed by lipoate---protein ligase: FIC82_008860.
- 7,8-Dihydrobiopterin => Tetrahydrobiopterin. Tetrahydrobiopterin + NADP+ <=> 7,8-Dihydrobiopterin + NADPH + H+ (R11765, EC 1.5.1.3). Catalysed by dihydrofolate reductase: FIC82_006525.
- THF-polyglutamate <=> THF-polyglutamate. ATP + THF-polyglutamate(n) + L-Glutamate <=> ADP + Orthophosphate + THF-polyglutamate(n+1) (R04241, EC 6.3.2.17). Catalysed by dihydrofolate synthase / folylpolyglutamate synthase: FIC82_014020.

[Modules complete in this genome]
- Adenine ribonucleotide biosynthesis, IMP => ADP,ATP (M00049)
- Pyrimidine ribonucleotide biosynthesis, UMP => UDP/UTP,CDP/CTP (M00052)
- NAD biosynthesis, aspartate => quinolinate => NAD (M00115)
- Pantothenate biosynthesis, valine/L-aspartate => pantothenate (M00119)
- Coenzyme A biosynthesis, pantothenate => CoA (M00120)
- Siroheme biosynthesis, glutamyl-tRNA => siroheme (M00846)
- Lipoic acid biosynthesis, plants and bacteria, octanoyl-ACP => dihydrolipoyl-E2/H (M00881)
- Heme biosynthesis, bacteria, glutamyl-tRNA => coproporphyrin III => heme (M00926)
- Pyridoxal phosphate biosynthesis, R5P + glyceraldehyde-3P + glutamine => pyridoxal-P (M00916)
